A KEGG organism pathway
Organism: Rattus norvegicus (rat) (Eukaryotes > Animals > Mammals > Rodents) (part 6 of 15)
Genes are placed on KEGG's reference pathway by orthology. The organism may not use every step.

Reaction sequence 77:
1. Triacylglycerol <=> 1,2-Diacyl-sn-glycerol. Triacylglycerol + H2O <=> 1,2-Diacyl-sn-glycerol + Fatty acid (R02250, EC 3.1.1.3). Catalysed by bile salt-stimulated lipase: Cel (24254); patatin-like phospholipase domain-containing protein 3: Pnpla3 (362972); pancreatic triacylglycerol lipase: Pnlip (25702); pancreatic lipase-related protein 1: Pnliprp1 (84028); pancreatic lipase-related protein 2: Pnliprp2 (117554); gastric triacylglycerol lipase: Lipf (50682); patatin-like phospholipase domain-containing protein 2: Pnpla2 (361676); hepatic triacylglycerol lipase: Lipc (24538); endothelial lipase: Lipg (291437).
2. 1,2-Diacyl-sn-glycerol <=> 1-Acylglycerol. 1,2-Diacyl-sn-glycerol + H2O <=> 1-Acylglycerol + Fatty acid (R02687, EC 3.1.1.3). Catalysed by bile salt-stimulated lipase: Cel; patatin-like phospholipase domain-containing protein 3: Pnpla3; pancreatic triacylglycerol lipase: Pnlip; pancreatic lipase-related protein 1: Pnliprp1; pancreatic lipase-related protein 2: Pnliprp2; gastric triacylglycerol lipase: Lipf; patatin-like phospholipase domain-containing protein 2: Pnpla2; hepatic triacylglycerol lipase: Lipc; endothelial lipase: Lipg.
3. 1-Acylglycerol <=> Glycerol. 1-Acylglycerol + H2O <=> Glycerol + Fatty acid (R01351, EC 3.1.1.23). Catalysed by acylglycerol lipase: Mgll (29254); abhydrolase domain-containing protein 16A: Abhd16a (361796).

Reaction sequence 78:
1. Propanoyl-CoA <=> (S)-Methylmalonyl-CoA. ATP + Propanoyl-CoA + HCO3- <=> ADP + Orthophosphate + (S)-Methylmalonyl-CoA (R01859, EC 6.4.1.3). Catalysed by propionyl-CoA carboxylase alpha subunit: Pcca (687008); propionyl-CoA carboxylase beta subunit: Pccb (24624).
2. (S)-Methylmalonyl-CoA <=> (R)-Methylmalonyl-CoA. (R)-Methylmalonyl-CoA <=> (S)-Methylmalonyl-CoA (R02765, EC 5.1.99.1). Catalysed by methylmalonyl-CoA/ethylmalonyl-CoA epimerase: Mcee (293829).
3. (R)-Methylmalonyl-CoA <=> Succinyl-CoA (R00833, EC 5.4.99.2). Catalysed by methylmalonyl-CoA mutase: Mmut (688517).

Reaction sequence 79:
1. Choline <=> Betaine aldehyde. Choline + Acceptor <=> Betaine aldehyde + Reduced acceptor (R01025, EC 1.1.99.1). Catalysed by choline dehydrogenase: Chdh (290551).
2. Betaine aldehyde <=> Betaine. Betaine aldehyde + NAD+ + H2O <=> Betaine + NADH + 2 H+ (R02565, EC 1.2.1.8). Catalysed by aldehyde dehydrogenase family 7 member A1: Aldh7a1. Alternatively: Betaine aldehyde + NADP+ + H2O <=> Betaine + NADPH + 2 H+ (R02566, EC 1.2.1.8). Catalysed by aldehyde dehydrogenase family 7 member A1: Aldh7a1.

Reaction sequence 80:
1. Lactosylceramide <=> GM3. CMP-N-acetylneuraminate + Lactosylceramide <=> CMP + GM3 (R05937, EC 2.4.3.9). Catalysed by lactosylceramide alpha-2,3-sialyltransferase (sialyltransferase 9): St3gal5 (83505).
2. GM3 <=> GD3. CMP-N-acetylneuraminate + GM3 <=> CMP + GD3 (R05940, EC 2.4.3.8). Catalysed by alpha-N-acetylneuraminate alpha-2,8-sialyltransferase (sialyltransferase 8A): St8sia1 (25280).
3. GD3 <=> GT3. CMP-N-acetylneuraminate + GD3 <=> CMP + GT3 (R05947, EC 2.4.3.8). Catalysed by alpha-N-acetyl-neuraminate alpha-2,8-sialyltransferase (sialyltransferase 8E): St8sia5 (364901); alpha-N-acetylneuraminate alpha-2,8-sialyltransferase (sialyltransferase 8A): St8sia1.

Reaction sequence 81:
1. Choline <=> Choline phosphate. ATP + Choline <=> ADP + Choline phosphate (R01021, EC 2.7.1.32). Catalysed by choline/ethanolamine kinase: Chka (29194), Chkb (29367).
2. Choline phosphate <=> CDP-choline. CTP + Choline phosphate <=> Diphosphate + CDP-choline (R01890, EC 2.7.7.15). Catalysed by choline-phosphate cytidylyltransferase: Pcyt1a (140544), Pcyt1b (286936).
3. CDP-choline <=> Phosphatidylcholine. CDP-choline + 1,2-Diacyl-sn-glycerol <=> CMP + Phosphatidylcholine (R01321, EC 2.7.8.2). Catalysed by diacylglycerol cholinephosphotransferase: Chpt1 (362866); choline/ethanolamine phosphotransferase: Cept1 (310773).

Reaction sequence 82:
1. Phosphatidylethanolamine <=> Phosphatidyl-N-methylethanolamine. S-Adenosyl-L-methionine + Phosphatidylethanolamine <=> S-Adenosyl-L-homocysteine + Phosphatidyl-N-methylethanolamine (R02056, EC 2.1.1.17). Catalysed by phosphatidylethanolamine/phosphatidyl-N-methylethanolamine N-methyltransferase: Pemt (25511).
2. Phosphatidyl-N-methylethanolamine <=> Phosphatidyl-N-dimethylethanolamine. S-Adenosyl-L-methionine + Phosphatidyl-N-methylethanolamine <=> S-Adenosyl-L-homocysteine + Phosphatidyl-N-dimethylethanolamine (R03424, EC 2.1.1.71). Catalysed by phosphatidylethanolamine/phosphatidyl-N-methylethanolamine N-methyltransferase: Pemt.
3. Phosphatidyl-N-dimethylethanolamine <=> Phosphatidylcholine. S-Adenosyl-L-methionine + Phosphatidyl-N-dimethylethanolamine <=> S-Adenosyl-L-homocysteine + Phosphatidylcholine (R01320, EC 2.1.1.71). Catalysed by phosphatidylethanolamine/phosphatidyl-N-methylethanolamine N-methyltransferase: Pemt.

Reaction sequence 83:
1. Ethanolamine <=> Ethanolamine phosphate. ATP + Ethanolamine <=> ADP + Ethanolamine phosphate (R01468, EC 2.7.1.82). Catalysed by ethanolamine kinase: Etnk1 (312828), Etnk2 (360843); choline/ethanolamine kinase: Chka, Chkb.
2. Ethanolamine phosphate <=> CDP-ethanolamine. CTP + Ethanolamine phosphate <=> Diphosphate + CDP-ethanolamine (R02038, EC 2.7.7.14). Catalysed by ethanolamine-phosphate cytidylyltransferase: Pcyt2 (89841).
3. CDP-ethanolamine <=> Phosphatidylethanolamine. CDP-ethanolamine + 1,2-Diacyl-sn-glycerol <=> CMP + Phosphatidylethanolamine (R02057, EC 2.7.8.1). Catalysed by ethanolaminephosphotransferase: Selenoi (362713); choline/ethanolamine phosphotransferase: Cept1.

Reaction sequence 84 (genes listed for only part of it):
1. D-Glucose 1-phosphate <=> UDP-glucose. Reaction R00289 (Ugp2), as in step 1 of reaction sequence 27.
2. UDP-glucose <=> Amylose. UDP-glucose + Amylose <=> UDP + Amylose (R00292, EC 2.4.1.11). Catalysed by glycogen synthase: Gys2 (25623), Gys1 (690987); glycogenin: Gyg1 (81675).
3. From the substrate of step 1: D-Glucose 1-phosphate <=> ADP-glucose. Reaction R00948. No gene is listed for this step.
4. ADP-glucose <=> Amylose. Reaction R02421. No gene is listed for this step.
5. Amylose <=> Starch (R02110, EC 2.4.1.18). Catalysed by 1,4-alpha-glucan branching enzyme: Gbe1 (288333).

Reaction sequence 85:
1. Octanoyl-[acp] <=> [Glycine cleavage system H]-N6-octanoyl-L-lysine. Octanoyl-[acp] + Glycine cleavage system H <=> [Glycine cleavage system H]-N6-octanoyl-L-lysine + Acyl-carrier protein (R12428, EC 2.3.1.181). Catalysed by lipoyl(octanoyl) transferase 2: Lipt2 (365314).
2. [Glycine cleavage system H]-N6-octanoyl-L-lysine <=> Dihydrolipoylprotein. [Glycine cleavage system H]-N6-octanoyl-L-lysine + [Fe-S] cluster scaffold protein carrying a [4Fe-4S]2+ cluster + 2 S-Adenosyl-L-methionine + 2 Reduced [2Fe-2S] ferredoxin + 8 H+ <=> Dihydrolipoylprotein + [Fe-S] cluster scaffold protein + 2 Hydrogen sulfide + 4 Fe2+ + 2 L-Methionine + 2 5'-Deoxyadenosine + 2 Oxidized [2Fe-2S] ferredoxin (R12424, EC 2.8.1.8). Catalysed by lipoyl synthase: Lias (305348).
3. Dihydrolipoylprotein <=> Enzyme N6-(dihydrolipoyl)lysine. Dihydrolipoylprotein + Lipoyl-carrier protein E2 <=> Glycine cleavage system H + Enzyme N6-(dihydrolipoyl)lysine (R12432, EC 2.3.1.204). Catalysed by lipoyltransferase 1: Lipt1 (316342).

Reaction sequence 86:
1. Betaine <=> N,N-Dimethylglycine. Betaine + L-Homocysteine <=> N,N-Dimethylglycine + L-Methionine (R02821, EC 2.1.1.5). Catalysed by betaine-homocysteine S-methyltransferase: Bhmt (81508).
2. N,N-Dimethylglycine <=> Sarcosine. N,N-Dimethylglycine + Tetrahydrofolate + Electron-transferring flavoprotein <=> Sarcosine + 5,10-Methylenetetrahydrofolate + Reduced electron-transferring flavoprotein (R01565, EC 1.5.8.4). Catalysed by dimethylglycine dehydrogenase: Dmgdh (245961).
3. Sarcosine <=> Glycine. Sarcosine + Tetrahydrofolate + Electron-transferring flavoprotein <=> Glycine + 5,10-Methylenetetrahydrofolate + Reduced electron-transferring flavoprotein (R00611, EC 1.5.8.3). Catalysed by sarcosine dehydrogenase: Sardh (114123).

Reaction sequence 87:
1. D-Mannose <=> D-Mannose 6-phosphate. ATP + D-Mannose <=> ADP + D-Mannose 6-phosphate (R01326, EC 2.7.1.1). Catalysed by hexokinase: Hkdc1, Hk1, Hk2, Hk3.
2. D-Mannose 6-phosphate <=> D-Mannose 1-phosphate (R01818, EC 5.4.2.8). Catalysed by phosphomannomutase: Pmm1 (300089), Pmm2 (302915).
3. D-Mannose 1-phosphate <=> GDP-mannose. GTP + D-Mannose 1-phosphate <=> Diphosphate + GDP-mannose (R00885, EC 2.7.7.13). Catalysed by mannose-1-phosphate guanylyltransferase: Gmppb (363145), Gmppa (501167).

Reaction sequence 88 (genes listed for only part of it):
1. Putrescine <=> N-Acetylputrescine. Reaction R01156. No gene is listed for this step.
2. N-Acetylputrescine <=> N4-Acetylaminobutanal. N-Acetylputrescine + H2O + Oxygen <=> N4-Acetylaminobutanal + Ammonia + Hydrogen peroxide (R04025, EC 1.4.3.4). Catalysed by monoamine oxidase: Maob (25750), Maoa (29253).
3. N4-Acetylaminobutanal <=> 4-Acetamidobutanoate. N4-Acetylaminobutanal + NAD+ + H2O <=> 4-Acetamidobutanoate + NADH + H+ (R05050, EC 1.2.1.3). Catalysed by aldehyde dehydrogenase (NAD+): Aldh2 (29539), Aldh1b1 (298079), Aldh3a2 (65183); aldehyde dehydrogenase family 9 member A1: Aldh9a1 (64040); aldehyde dehydrogenase family 7 member A1: Aldh7a1.
4. 4-Acetamidobutanoate <=> 4-Aminobutanoate. Reaction R01987. No gene is listed for this step.

Reaction sequence 89:
1. N-Acylsphingosine <=> Glucosylceramide. UDP-glucose + N-Acylsphingosine <=> UDP + Glucosylceramide (R01497, EC 2.4.1.80). Catalysed by ceramide glucosyltransferase: Ugcg (83626).
2. Glucosylceramide <=> Lactosylceramide. Glucosylceramide + UDP-alpha-D-galactose <=> Lactosylceramide + UDP (R03354, EC 2.4.1.274). Catalysed by beta-1,4-galactosyltransferase 6: B4galt6 (65196); beta-1,4-galactosyltransferase 5: B4galt5 (362275).

Reaction sequence 90:
1. L-Glutamate <=> gamma-L-Glutamyl-L-cysteine. ATP + L-Glutamate + L-Cysteine <=> ADP + Orthophosphate + gamma-L-Glutamyl-L-cysteine (R00894, EC 6.3.2.2). Catalysed by glutamate---cysteine ligase catalytic subunit: Gclc (25283); glutamate---cysteine ligase regulatory subunit: Gclm (29739).
2. gamma-L-Glutamyl-L-cysteine <=> Glutathione. ATP + gamma-L-Glutamyl-L-cysteine + Glycine <=> ADP + Orthophosphate + Glutathione (R00497, EC 6.3.2.3). Catalysed by glutathione synthase: Gss (25458).

Reaction sequence 91:
1. 7-Dehydrocholesterol <=> Vitamin D3. 7-Dehydrocholesterol + hn <=> Vitamin D3 (R03311). Non-enzymatic.
2. Vitamin D3 <=> Calcidiol. Calcidiol + [Oxidized NADPH---hemoprotein reductase] + H2O <=> Vitamin D3 + [Reduced NADPH---hemoprotein reductase] + Oxygen (R03611, EC 1.14.14.24). Catalysed by vitamin D 25-hydroxylase: Cyp2r1 (361631).
3. Calcidiol <=> Calcitriol. Calcidiol + 2 Reduced adrenal ferredoxin + 2 H+ + Oxygen <=> Calcitriol + Oxidized adrenal ferredoxin + H2O (R03610, EC 1.14.15.18). Catalysed by calcidiol 1-monooxygenase (25-hydroxyvitamin D3 1alpha-hydroxylase): Cyp27b1 (114700).

Reaction sequence 92:
1. Sphingosine <=> Sphingosine 1-phosphate. Sphingosine + ATP <=> Sphingosine 1-phosphate + ADP (R01926, EC 2.7.1.91). Catalysed by sphingosine kinase: Sphk1 (170897), Sphk2 (308589).
2. Sphingosine 1-phosphate <=> Ethanolamine phosphate. Sphingosine 1-phosphate <=> Ethanolamine phosphate + Hexadecenal (R06516, EC 4.1.2.27). Catalysed by sphinganine-1-phosphate aldolase: Sgpl1 (286896).

Reaction sequence 93:
1. Lactosylceramide <=> Globotriaosylceramide. UDP-D-galactose + Lactosylceramide <=> UDP + Globotriaosylceramide (R05960, EC 2.4.1.228). Catalysed by lactosylceramide 4-alpha-galactosyltransferase: A4galt (63888).
2. Globotriaosylceramide <=> Globoside. UDP-N-acetyl-D-galactosamine + Globotriaosylceramide <=> UDP + Globoside (R05962, EC 2.4.1.79). Catalysed by galactosylgalactosylglucosylceramide beta-D-acetylgalactosaminyltransferase: B3galnt1 (310508).

Reaction sequence 94:
1. Lactosylceramide <=> Lc3Cer. UDP-N-acetyl-D-glucosamine + Lactosylceramide <=> UDP + Lc3Cer (R05971, EC 2.4.1.206). Catalysed by beta-1,3-N-acetylglucosaminyltransferase 5: B3gnt5 (116740).
2. Lc3Cer <=> Lc4Cer. UDP-D-galactose + Lc3Cer <=> UDP + Lc4Cer (R06006, EC 2.4.1.86). Catalysed by beta-1,3-galactosyltransferase 5: B3galt5 (288161); beta-1,3-galactosyltransferase 1: B3galt1 (366064); beta-1,3-galactosyltransferase 2: B3galt2 (686081).

Reaction sequence 95:
1. Starch <=> D-Glucose 1-phosphate. Starch + Orthophosphate <=> Amylose + D-Glucose 1-phosphate (R02111, EC 2.4.1.1). Catalysed by glycogen phosphorylase: Pygm (24701), Pygb (25739), Pygl (64035); glycogen debranching enzyme: Agl (362029).
2. D-Glucose 1-phosphate <=> D-Glucose 6-phosphate (R08639, EC 5.4.2.2). Catalysed by phosphoglucomutase: Pgm1 (24645).

Reaction sequence 96:
1. GDP-mannose <=> GDP-4-dehydro-6-deoxy-D-mannose. GDP-mannose <=> GDP-4-dehydro-6-deoxy-D-mannose + H2O (R00888, EC 4.2.1.47). Catalysed by GDPmannose 4,6-dehydratase: Gmds (291095).
2. GDP-4-dehydro-6-deoxy-D-mannose <=> GDP-L-fucose. GDP-L-fucose + NADP+ <=> GDP-4-dehydro-6-deoxy-D-mannose + NADPH + H+ (R05692, EC 1.1.1.271). Catalysed by GDP-L-fucose synthase: Gfus (300036).

Reaction sequence 97:
1. L-Fucose <=> L-Fucose 1-phosphate. ATP + L-Fucose <=> ADP + L-Fucose 1-phosphate (R03161, EC 2.7.1.52). Catalysed by fucokinase: Fcsk (307848).
2. L-Fucose 1-phosphate <=> GDP-L-fucose. GTP + L-Fucose 1-phosphate <=> Diphosphate + GDP-L-fucose (R01951, EC 2.7.7.30). Catalysed by fucose-1-phosphate guanylyltransferase: Fpgt (310935).

Reaction sequence 98 (genes listed for only part of it):
1. Cholesterol <=> 7alpha-Hydroxycholesterol. Cholesterol + Oxygen + [Reduced NADPH---hemoprotein reductase] <=> 7alpha-Hydroxycholesterol + [Oxidized NADPH---hemoprotein reductase] + H2O (R01463, EC 1.14.14.23). Catalysed by cholesterol 7alpha-monooxygenase: Cyp7a1 (25428).
2. 7alpha-Hydroxycholesterol <=> 7alpha-Hydroxycholest-4-en-3-one. 7alpha-Hydroxycholesterol + NAD+ <=> 7alpha-Hydroxycholest-4-en-3-one + NADH + H+ (R04263, EC 1.1.1.181). Catalysed by cholest-5-ene-3beta,7alpha-diol 3beta-dehydrogenase: Hsd3b7 (246211).
3. 7alpha-Hydroxycholest-4-en-3-one <=> 4-Cholesten-7alpha,12alpha-diol-3-one. 7alpha-Hydroxycholest-4-en-3-one + [Reduced NADPH---hemoprotein reductase] + Oxygen <=> 4-Cholesten-7alpha,12alpha-diol-3-one + [Oxidized NADPH---hemoprotein reductase] + H2O (R04826, EC 1.14.14.139). Catalysed by sterol 12-alpha-hydroxylase: Cyp8b1 (81924).
4. 4-Cholesten-7alpha,12alpha-diol-3-one <=> 7alpha,12alpha-Dihydroxy-5beta-cholestan-3-one. 7alpha,12alpha-Dihydroxy-5beta-cholestan-3-one + NADP+ <=> 4-Cholesten-7alpha,12alpha-diol-3-one + NADPH + H+ (R04823, EC 1.3.1.3). Catalysed by 3-oxo-5-beta-steroid 4-dehydrogenase: Akr1d1 (192242).
5. 7alpha,12alpha-Dihydroxy-5beta-cholestan-3-one <=> 3alpha,7alpha,12alpha-Trihydroxy-5beta-cholestane. Reaction R04824 or R04825. No gene is listed for this step.
6. 3alpha,7alpha,12alpha-Trihydroxy-5beta-cholestane <=> 3alpha,7alpha,12alpha,26-Tetrahydroxy-5beta-cholestane. 3alpha,7alpha,12alpha-Trihydroxy-5beta-cholestane + Oxygen + 2 H+ + 2 Reduced adrenal ferredoxin <=> 3alpha,7alpha,12alpha,26-Tetrahydroxy-5beta-cholestane + H2O + 2 Oxidized adrenal ferredoxin (R04807, EC 1.14.15.15). Catalysed by cholestanetriol 26-monooxygenase: Cyp27a1 (301517).
7. 3alpha,7alpha,12alpha,26-Tetrahydroxy-5beta-cholestane <=> 3alpha,7alpha,12alpha-Trihydroxy-5beta-cholestan-26-al (R08759, EC 1.14.15.15). Catalysed by cholestanetriol 26-monooxygenase: Cyp27a1.
8. 3alpha,7alpha,12alpha-Trihydroxy-5beta-cholestan-26-al <=> 3alpha,7alpha,12alpha-Trihydroxy-5beta-cholestanoate. 3alpha,7alpha,12alpha-Trihydroxy-5beta-cholestan-26-al + Oxygen + 2 H+ + 2 Reduced adrenal ferredoxin <=> 3alpha,7alpha,12alpha-Trihydroxy-5beta-cholestanoate + H2O + 2 Oxidized adrenal ferredoxin (R08761, EC 1.14.15.15). Catalysed by cholestanetriol 26-monooxygenase: Cyp27a1.
9. 3alpha,7alpha,12alpha-Trihydroxy-5beta-cholestanoate <=> (25R)-3alpha,7alpha,12alpha-Trihydroxy-5beta-cholestan-26-oyl-CoA. 3alpha,7alpha,12alpha-Trihydroxy-5beta-cholestanoate + ATP + CoA <=> (25R)-3alpha,7alpha,12alpha-Trihydroxy-5beta-cholestan-26-oyl-CoA + AMP + Diphosphate (R08733, EC 6.2.1.7). Catalysed by solute carrier family 27 (fatty acid transporter), member 5: Slc27a5.
10. (25R)-3alpha,7alpha,12alpha-Trihydroxy-5beta-cholestan-26-oyl-CoA <=> (25S)-3alpha,7alpha,12alpha-Trihydroxy-5beta-cholestan-26-oyl-CoA (R08734, EC 5.1.99.4). Catalysed by alpha-methylacyl-CoA racemase: Amacr (25284).
11. (25S)-3alpha,7alpha,12alpha-Trihydroxy-5beta-cholestan-26-oyl-CoA <=> (24E)-3alpha,7alpha,12alpha-Trihydroxy-5beta-cholest-24-enoyl-CoA. Reaction R08735 (Acox2), as in step 1 of reaction sequence 23.
12. (24E)-3alpha,7alpha,12alpha-Trihydroxy-5beta-cholest-24-enoyl-CoA <=> (24R,25R)-3alpha,7alpha,12alpha,24-Tetrahydroxy-5beta-cholestanoyl-CoA. Reaction R04813 (Hsd17b4), as in step 2 of reaction sequence 23.
13. (24R,25R)-3alpha,7alpha,12alpha,24-Tetrahydroxy-5beta-cholestanoyl-CoA <=> 3alpha,7alpha,12alpha-Trihydroxy-5beta-24-oxocholestanoyl-CoA. Reaction R04812 (Hsd17b4), as in step 3 of reaction sequence 23.
14. 3alpha,7alpha,12alpha-Trihydroxy-5beta-24-oxocholestanoyl-CoA <=> Choloyl-CoA. Reaction R03719 (Scp2), as in step 4 of reaction sequence 23.
15. Choloyl-CoA <=> Cholic acid. Choloyl-CoA + H2O <=> Cholic acid + CoA (R07296, EC 3.1.2.27). Catalysed by bile acid-CoA:amino acid N-acyltransferase: Baat, Acnat2, Acnat1; acyl-CoA thioesterase 8: Acot8 (170588).
16. From the product of step 2: 7alpha-Hydroxycholest-4-en-3-one <=> 7alpha-Hydroxy-5beta-cholestan-3-one. 7alpha-Hydroxy-5beta-cholestan-3-one + NADP+ <=> 7alpha-Hydroxycholest-4-en-3-one + NADPH + H+ (R04817, EC 1.3.1.3). Catalysed by 3-oxo-5-beta-steroid 4-dehydrogenase: Akr1d1.
17. 7alpha-Hydroxy-5beta-cholestan-3-one <=> 3alpha,7alpha-Dihydroxy-5beta-cholestane. Reaction R04818 or R04819. No gene is listed for this step.
18. 3alpha,7alpha-Dihydroxy-5beta-cholestane <=> 3alpha,7alpha,26-Trihydroxy-5beta-cholestane. 3alpha,7alpha-Dihydroxy-5beta-cholestane + Oxygen + 2 H+ + 2 Reduced adrenal ferredoxin <=> 3alpha,7alpha,26-Trihydroxy-5beta-cholestane + H2O + 2 Oxidized adrenal ferredoxin (R04806, EC 1.14.15.15). Catalysed by cholestanetriol 26-monooxygenase: Cyp27a1.
19. 3alpha,7alpha,26-Trihydroxy-5beta-cholestane <=> 3alpha,7alpha-Dihydroxy-5beta-cholestan-26-al (R08758, EC 1.14.15.15). Catalysed by cholestanetriol 26-monooxygenase: Cyp27a1.
20. 3alpha,7alpha-Dihydroxy-5beta-cholestan-26-al <=> 3alpha,7alpha-Dihydroxy-5beta-cholestanate. 3alpha,7alpha-Dihydroxy-5beta-cholestan-26-al + Oxygen + 2 H+ + 2 Reduced adrenal ferredoxin <=> 3alpha,7alpha-Dihydroxy-5beta-cholestanate + H2O + 2 Oxidized adrenal ferredoxin (R08760, EC 1.14.15.15). Catalysed by cholestanetriol 26-monooxygenase: Cyp27a1.
21. 3alpha,7alpha-Dihydroxy-5beta-cholestanate <=> (25R)-3alpha,7alpha-Dihydroxy-5beta-cholestanoyl-CoA. 3alpha,7alpha-Dihydroxy-5beta-cholestanate + ATP + CoA <=> (25R)-3alpha,7alpha-Dihydroxy-5beta-cholestanoyl-CoA + AMP + Diphosphate (R08738, EC 6.2.1.7). Catalysed by solute carrier family 27 (fatty acid transporter), member 5: Slc27a5.
22. (25R)-3alpha,7alpha-Dihydroxy-5beta-cholestanoyl-CoA <=> (25S)-3alpha,7alpha-Dihydroxy-5beta-cholestanoyl-CoA (R08739, EC 5.1.99.4). Catalysed by alpha-methylacyl-CoA racemase: Amacr.
23. (25S)-3alpha,7alpha-Dihydroxy-5beta-cholestanoyl-CoA <=> (24E)-3alpha,7alpha-Dihydroxy-5beta-cholest-24-enoyl-CoA. Reaction R08740 (Acox2), as in step 5 of reaction sequence 23.
24. (24E)-3alpha,7alpha-Dihydroxy-5beta-cholest-24-enoyl-CoA <=> (24R,25R)-3alpha,7alpha,24-Trihydroxy-5beta-cholestanoyl-CoA. Reaction R04809 (Hsd17b4), as in step 6 of reaction sequence 23.
25. (24R,25R)-3alpha,7alpha,24-Trihydroxy-5beta-cholestanoyl-CoA <=> 3alpha,7alpha-Dihydroxy-5beta-24-oxocholestanoyl-CoA. Reaction R04810 (Hsd17b4), as in step 7 of reaction sequence 23.
26. 3alpha,7alpha-Dihydroxy-5beta-24-oxocholestanoyl-CoA <=> Chenodeoxycholoyl-CoA. Reaction R04811 (Scp2), as in step 8 of reaction sequence 23.
27. Chenodeoxycholoyl-CoA <=> Chenodeoxycholate. Chenodeoxycholate + CoA <=> Chenodeoxycholoyl-CoA + H2O (R03974, EC 3.1.2.27). Catalysed by bile acid-CoA:amino acid N-acyltransferase: Baat, Acnat2, Acnat1; acyl-CoA thioesterase 8: Acot8.

Reaction sequence 99 (genes listed for only part of it):
1. D-Ribulose 1,5-bisphosphate <=> 2-Phosphoglycolate + 3-Phospho-D-glycerate. Reaction R03140. No gene is listed for this step.
2. 2-Phosphoglycolate <=> Glycolate. 2-Phosphoglycolate + H2O <=> Glycolate + Orthophosphate (R01334, EC 3.1.3.18). Catalysed by phosphoglycolate phosphatase: Pgp (287115).
3. Glycolate + Oxygen <=> Glyoxylate + Hydrogen peroxide (R00475, EC 1.1.3.15). Catalysed by (S)-2-hydroxy-acid oxidase: Hao1 (311446), Hao2 (84029).
4. Hydrogen peroxide => Oxygen. 2 Hydrogen peroxide <=> Oxygen + 2 H2O (R00009, EC 1.11.1.6). Catalysed by catalase: Cat (24248).
5. From the product of step 3: Glyoxylate + L-Glutamate <=> 2-Oxoglutarate + Glycine. Glycine + 2-Oxoglutarate <=> Glyoxylate + L-Glutamate (R00372, EC 2.6.1.44). Catalysed by alanine-glyoxylate transaminase / (R)-3-amino-2-methylpropionate-pyruvate transaminase: Agxt2 (83784); alanine-glyoxylate transaminase / serine-glyoxylate transaminase / serine-pyruvate transaminase: Agxt (24792).
* Alternative to step 5: Glyoxylate <=> Glycine. L-Alanine + Glyoxylate <=> Pyruvate + Glycine (R00369, EC 2.6.1.44). Catalysed by alanine-glyoxylate transaminase / (R)-3-amino-2-methylpropionate-pyruvate transaminase: Agxt2; alanine-glyoxylate transaminase / serine-glyoxylate transaminase / serine-pyruvate transaminase: Agxt.
6. Glycine <=> L-Serine. Reaction R00945 (Shmt1, Shmt2), as in step 1 of reaction sequence 43.
7. L-Serine + Glyoxylate <=> Hydroxypyruvate + Glycine (R00588, EC 2.6.1.45). Catalysed by alanine-glyoxylate transaminase / serine-glyoxylate transaminase / serine-pyruvate transaminase: Agxt.
8. Hydroxypyruvate <=> D-Glycerate. D-Glycerate + NAD+ <=> Hydroxypyruvate + NADH + H+ (R01388, EC 1.1.1.81). Catalysed by glyoxylate/hydroxypyruvate reductase: Grhpr (680021). Alternatively: D-Glycerate + NADP+ <=> Hydroxypyruvate + NADPH + H+ (R01392, EC 1.1.1.79, 1.1.1.81). Catalysed by glyoxylate/hydroxypyruvate reductase: Grhpr.
9. D-Glycerate <=> 3-Phospho-D-glycerate. Reaction R01514. No gene is listed for this step.
10. From the product of step 7: Glycine <=> Ammonia. Reaction R01221 (Gldc, Dld, Amt, Gcsh, Gcshl1), as in step 4 of reaction sequence 59.

Reaction sequence 100 (genes listed for only part of it):
1. GTP <=> Formamidopyrimidine nucleoside triphosphate. Reaction R00428 (Gch1), as in step 1 of reaction sequence 35.
2. Formamidopyrimidine nucleoside triphosphate <=> 2,5-Diaminopyrimidine nucleoside triphosphate. Reaction R05046 (Gch1), as in step 2 of reaction sequence 35.
3. 2,5-Diaminopyrimidine nucleoside triphosphate <=> 2,5-Diamino-6-(5'-triphosphoryl-3',4'-trihydroxy-2'-oxopentyl)-amino-4-oxopyrimidine. Reaction R05048 (Gch1), as in step 3 of reaction sequence 35.
4. 2,5-Diamino-6-(5'-triphosphoryl-3',4'-trihydroxy-2'-oxopentyl)-amino-4-oxopyrimidine <=> 7,8-Dihydroneopterin 3'-triphosphate. Reaction R04639 (Gch1), as in step 4 of reaction sequence 35.
5. 7,8-Dihydroneopterin 3'-triphosphate <=> Dihydroneopterin phosphate. Reaction R04638. No gene is listed for this step.
6. Dihydroneopterin phosphate <=> 7,8-Dihydroneopterin. Reaction R04621. No gene is listed for this step.
* Alternative to steps 5-6: 7,8-Dihydroneopterin 3'-triphosphate <=> 7,8-Dihydroneopterin. 7,8-Dihydroneopterin 3'-triphosphate + 3 H2O <=> 7,8-Dihydroneopterin + 3 Orthophosphate (R04620, EC 3.1.3.1). Catalysed by alkaline phosphatase: Alpp (100359675), Alpi (24197), Alpl (25586), Alpg (367308), Akp3 (64621).
7. 7,8-Dihydroneopterin <=> 6-(Hydroxymethyl)-7,8-dihydropterin. Reaction R03504. No gene is listed for this step.
8. 6-(Hydroxymethyl)-7,8-dihydropterin <=> 6-Hydroxymethyl-7,8-dihydropterin diphosphate. Reaction R03503. No gene is listed for this step.
9. From the product of step 7: 6-(Hydroxymethyl)-7,8-dihydropterin <=> Dihydropteroate. Reaction R03066. No gene is listed for this step.
10. From the product of step 8: 6-Hydroxymethyl-7,8-dihydropterin diphosphate <=> Dihydropteroate. Reaction R03067. No gene is listed for this step.
11. Dihydropteroate <=> Dihydrofolate. ATP + Dihydropteroate + L-Glutamate <=> ADP + Orthophosphate + Dihydrofolate (R02237, EC 6.3.2.17). Catalysed by folylpolyglutamate synthase: Fpgs (687266).
12. Dihydrofolate <=> Tetrahydrofolate. Tetrahydrofolate + NAD+ <=> Dihydrofolate + NADH + H+ (R00936, EC 1.5.1.3). Catalysed by dihydrofolate reductase: Dhfr (24312). Alternatively: Tetrahydrofolate + NADP+ <=> Dihydrofolate + NADPH + H+ (R00939, EC 1.5.1.3). Catalysed by dihydrofolate reductase: Dhfr.

Reaction sequence 101:
1. L-Glutamine <=> Carbamoyl phosphate. 2 ATP + L-Glutamine + HCO3- + H2O <=> 2 ADP + Orthophosphate + L-Glutamate + Carbamoyl phosphate (R00575, EC 6.3.5.5). Catalysed by carbamoyl-phosphate synthase / aspartate carbamoyltransferase / dihydroorotase: Cad (24240).
2. Carbamoyl phosphate <=> N-Carbamoyl-L-aspartate. Carbamoyl phosphate + L-Aspartate <=> Orthophosphate + N-Carbamoyl-L-aspartate (R01397, EC 2.1.3.2). Catalysed by carbamoyl-phosphate synthase / aspartate carbamoyltransferase / dihydroorotase: Cad.
3. N-Carbamoyl-L-aspartate <=> (S)-Dihydroorotate. (S)-Dihydroorotate + H2O <=> N-Carbamoyl-L-aspartate (R01993, EC 3.5.2.3). Catalysed by carbamoyl-phosphate synthase / aspartate carbamoyltransferase / dihydroorotase: Cad.
4. (S)-Dihydroorotate <=> Orotate. (S)-Dihydroorotate + Quinone <=> Orotate + Hydroquinone (R01868, EC 1.3.5.2). Catalysed by dihydroorotate dehydrogenase: Dhodh (65156).
5. Orotate + 5-Phospho-alpha-D-ribose 1-diphosphate <=> Orotidine 5'-phosphate. Orotidine 5'-phosphate + Diphosphate <=> Orotate + 5-Phospho-alpha-D-ribose 1-diphosphate (R01870, EC 2.4.2.10). Catalysed by uridine monophosphate synthetase: Umps (288051).
6. Orotidine 5'-phosphate <=> UMP. Orotidine 5'-phosphate <=> UMP + CO2 (R00965, EC 4.1.1.23). Catalysed by uridine monophosphate synthetase: Umps.

Reaction sequence 102 (genes listed for only part of it):
1. Propanoyl-CoA <=> Propenoyl-CoA. Electron-transferring flavoprotein + Propanoyl-CoA <=> Reduced electron-transferring flavoprotein + Propenoyl-CoA (R04432, EC 1.3.8.1). Catalysed by butyryl-CoA dehydrogenase: Acads. Alternatively: Propanoyl-CoA + Oxygen <=> Propenoyl-CoA + Hydrogen peroxide (R12356, EC 1.3.3.6). Catalysed by acyl-CoA oxidase: Acox1, Acox3.
2. Propenoyl-CoA <=> 3-Hydroxypropionyl-CoA. 3-Hydroxypropionyl-CoA <=> Propenoyl-CoA + H2O (R03045, EC 4.2.1.17). Catalysed by enoyl-CoA hydratase: Echs1; enoyl-CoA hydratase / 3-hydroxyacyl-CoA dehydrogenase / 3,2-trans-enoyl-CoA isomerase: Ehhadh; enoyl-CoA hydratase / long-chain 3-hydroxyacyl-CoA dehydrogenase: Hadha.
3. 3-Hydroxypropionyl-CoA <=> 3-Hydroxypropanoate. 3-Hydroxypropanoate + CoA <=> 3-Hydroxypropionyl-CoA + H2O (R03158, EC 3.1.2.4). Catalysed by 3-hydroxyisobutyryl-CoA hydrolase: Hibch (301384).
4. 3-Hydroxypropanoate <=> 3-Oxopropanoate. Reaction R01608. No gene is listed for this step.
5. 3-Oxopropanoate <=> Acetyl-CoA. 3-Oxopropanoate + CoA + NAD+ <=> Acetyl-CoA + CO2 + NADH + H+ (R00705, EC 1.2.1.18, 1.2.1.27). Catalysed by malonate-semialdehyde dehydrogenase (acetylating) / methylmalonate-semialdehyde dehydrogenase: Aldh6a1 (81708). Alternatively: 3-Oxopropanoate + CoA + NADP+ <=> Acetyl-CoA + CO2 + NADPH + H+ (R00706, EC 1.2.1.18). Catalysed by malonate-semialdehyde dehydrogenase (acetylating) / methylmalonate-semialdehyde dehydrogenase: Aldh6a1.

Reaction sequence 103:
1. Xanthine <=> Urate. Reaction R02103 (Xdh), as in step 7 of reaction sequence 18. Alternatively: Reaction R02107 (Xdh), as in step 7 of reaction sequence 18.
2. Urate <=> 5-Hydroxyisourate. Urate + Oxygen + H2O <=> 5-Hydroxyisourate + Hydrogen peroxide (R02106, EC 1.7.3.3). Catalysed by urate oxidase: Uox (114768).

The pathway described above: Metabolic pathways - Rattus norvegicus (rat)
KEGG pathway rno01100
